One subsystem of GCA_900537995.1 (dienerlab/2026_strain_course), a genome-scale metabolic model of an organism or community that the file does not name: 81 reactions and 6 genes.

1. (3R)-3-Hydroxybutanoyl-[acyl-carrier-protein] hydro-lyase, EC 4.2.1.59
   (R)-3-Hydroxybutanoyl-[acyl-carrier protein] -> H2O + But-2-enoyl-[acyl-carrier protein]  (cytosol)

2. Butyryl-[acyl-carrier protein]:malonyl-CoA C-acyltransferase(decarboxylating, oxoacyl- and enoyl-reducing and thioester-hydrolysing), EC 1.3.1.10, 1.3.1.104, 1.3.1.39
   H+ + NADPH + But-2-enoyl-[acyl-carrier protein] -> NADP + Butyryl-ACP  (cytosol)
   Genes: LR027880_1_310

3. butyryl-[acyl-carrier protein]:malonyl-[acyl-carrier-protein] C-acyltransferase (decarboxylating), EC 2.3.1.179, 2.3.1.41
   H+ + Butyryl-ACP + Malonyl-acyl-carrierprotein- -> CO2 + 3-Oxohexanoyl-[acp] + ACP  (cytosol)
   Genes: LR027880_1_312 or LR027880_1_313 or LR027880_1_316

4. (3R)-3-Hydroxyhexanoyl-[acyl-carrier-protein]:NADP+ oxidoreductase, EC 1.1.1.100
   NADP + D-3-Hydroxyhexanoyl-[acp] <-> H+ + NADPH + 3-Oxohexanoyl-[acp]  (cytosol)
   Genes: LR027880_1_312

5. 3-hydroxyacyl-[acyl-carrier-protein] dehydratase (n-C4:0), EC 4.2.1.59
   (R)-3-Hydroxyacyl-[acyl-carrier protein] <-> H2O + But-2-enoyl-[acyl-carrier protein]  (cytosol)

6. (3R)-3-Hydroxybutanoyl-[acyl-carrier-protein] hydro-lyase, EC 2.3.1.85, 2.3.1.86
   D-3-Hydroxyhexanoyl-[acp] <-> H2O + (2E)-Hexenoyl-[acp]  (cytosol)
   Genes: LR027880_1_312

7. Hexanoyl-[acyl-carrier protein]:oxoacyl- and enoyl-reducing and thioester-hydrolysing), EC 1.3.1.10, 1.3.1.104, 1.3.1.39
   H+ + NADPH + (2E)-Hexenoyl-[acp] -> NADP + Hexanoyl-ACP  (cytosol)
   Genes: LR027880_1_310

8. hexanoyl-[acyl-carrier protein]:malonyl-[acyl-carrier-protein] C-acyltransferase (decarboxylating), EC 2.3.1.179, 2.3.1.41
   H+ + Hexanoyl-ACP + Malonyl-acyl-carrierprotein- -> CO2 + 3-oxooctanoyl-acp + ACP  (cytosol)
   Genes: LR027880_1_312 or LR027880_1_313 or LR027880_1_316

9. (3R)-3-Hydroxyoctanoyl-[acyl-carrier-protein]:NADP+ oxidoreductase, EC 1.1.1.100
   NADP + (R)-3-Hydroxyoctanoyl-[acyl-carrier protein] <-> H+ + NADPH + 3-oxooctanoyl-acp  (cytosol)
   Genes: LR027880_1_312

10. (3R)-3-Hydroxypalmitoyl-[acyl-carrier-protein] hydro-lyase, EC 2.3.1.85, 2.3.1.86
   R-3-hydroxypalmitoyl-acyl-carrierprotein- <-> H2O + (2E)-Hexadecenoyl-[acp]  (cytosol)
   Genes: LR027880_1_312

11. Hexadecanoyl-[acyl-carrier protein:malonyl-CoA C-acyltransferase(decarboxylating, oxoacyl- and enoyl-reducing and thioester-hydrolysing), EC 1.3.1.10, 1.3.1.104, 1.3.1.39
   H+ + NADPH + (2E)-Hexadecenoyl-[acp] -> NADP + hexadecanoyl-acp  (cytosol)
   Genes: LR027880_1_310

12. trans hexadecenoyl-[acp] reductase (NADPH, B-specific), EC 1.3.1.10, 1.3.1.104, 1.3.1.39
   H+ + NADPH + (2E)-Hexadecenoyl-[acp] <-> NADP + Palmitoyl-ACP  (cytosol)
   Genes: LR027880_1_310

13. 3-oxoacyl-[acyl-carrier-protein] synthase (n-C18:0), EC 2.3.1.179, 2.3.1.41
   H+ + Malonyl-acyl-carrierprotein- + Palmitoyl-ACP -> CO2 + ACP + 3-Oxooctadecanoyl-[acyl-carrier protein]  (cytosol)
   Genes: LR027880_1_313

14. 3-oxoacyl-[acyl-carrier-protein] reductase (n-C18:0), EC 1.1.1.100
   H+ + NADPH + 3-Oxooctadecanoyl-[acyl-carrier protein] <-> NADP + R-3-Hydroxyoctadecanoyl-acyl-carrierprotein-  (cytosol)
   Genes: LR027880_1_312

15. 3-hydroxyacyl-[acyl-carrier-protein] dehydratase (n-C18:0), EC 4.2.1.59
   R-3-Hydroxyoctadecanoyl-acyl-carrierprotein- -> H2O + trans-octadec-2-enoyl-[acyl-carrier protein]  (cytosol)

16. (3R)-3-Hydroxybutanoyl-[acyl-carrier-protein] hydro-lyase, EC 2.3.1.85, 2.3.1.86
   (R)-3-Hydroxyoctanoyl-[acyl-carrier protein] -> H2O + (2E)-Octenoyl-[acp]  (cytosol)
   Genes: LR027880_1_312

17. Octanoyl-[acyl-carrier protein]:malonyl-CoA C-acyltransferase(decarboxylating, oxoacyl- and enoyl-reducing and thioester-hydrolysing), EC 1.3.1.10, 1.3.1.104, 1.3.1.39
   H+ + NADPH + (2E)-Octenoyl-[acp] -> NADP + Octanoyl-ACP  (cytosol)
   Genes: LR027880_1_310

18. Octanoyl-[acyl-carrier protein]:malonyl-[acyl-carrier-protein] C-acyltransferase (decarboxylating), EC 2.3.1.179, 2.3.1.41
   H+ + Octanoyl-ACP + Malonyl-acyl-carrierprotein- -> CO2 + 3-oxodecanoyl-acp + ACP  (cytosol)
   Genes: LR027880_1_312 or LR027880_1_313 or LR027880_1_316

19. (3R)-3-Hydroxydecanoyl-[acyl-carrier-protein]:NADP+ oxidoreductase, EC 1.1.1.100
   H+ + NADPH + 3-oxodecanoyl-acp -> NADP + (R)-3-Hydroxydecanoyl-[acyl-carrier protein]  (cytosol)
   Genes: LR027880_1_312

20. (3R)-3-Hydroxybutanoyl-[acyl-carrier-protein] hydro-lyase, EC 2.3.1.85, 2.3.1.86
   (R)-3-Hydroxydecanoyl-[acyl-carrier protein] <-> H2O + (2E)-Decenoyl-[acp]  (cytosol)
   Genes: LR027880_1_312

21. Decanoyl-[acyl-carrier protein]:malonyl-CoA C-acyltransferase(decarboxylating, oxoacyl- and enoyl-reducing and thioester-hydrolysing), EC 1.3.1.10, 1.3.1.104, 1.3.1.39
   H+ + NADPH + (2E)-Decenoyl-[acp] -> NADP + Decanoyl-ACP  (cytosol)
   Genes: LR027880_1_310

22. Decanoyl-[acyl-carrier protein]:malonyl-[acyl-carrier-protein] C-acyltransferase (decarboxylating), EC 2.3.1.179, 2.3.1.41
   H+ + Decanoyl-ACP + Malonyl-acyl-carrierprotein- -> CO2 + 3-oxododecanoyl-acp + ACP  (cytosol)
   Genes: LR027880_1_312 or LR027880_1_313 or LR027880_1_316

23. (3R)-3-Hydroxydodecanoyl-[acyl-carrier-protein]:NADP+ oxidoreductase, EC 1.1.1.100
   NADP + D-3-Hydroxydodecanoyl-[acp] <-> H+ + NADPH + 3-oxododecanoyl-acp  (cytosol)
   Genes: LR027880_1_312

24. fatty-acyl-ACP hydrolase, EC 3.1.2.14
   H2O + Decanoyl-ACP -> H+ + ACP + Decanoate  (cytosol)

25. fatty-acyl-ACP hydrolase, EC 3.1.2.14
   H2O + Octanoyl-ACP -> H+ + ACP + octanoate  (cytosol)

26. (3R)-3-Hydroxypalmitoyl-[acyl-carrier-protein] hydro-lyase, EC 2.3.1.85, 2.3.1.86
   HMA <-> H2O + (2E)-Tetradecenoyl-[acp]  (cytosol)
   Genes: LR027880_1_312

27. Tetradecanoyl-[acyl-carrier protein]:malonyl-CoA C-acyltransferase(decarboxylating, oxoacyl- and enoyl-reducing and thioester-hydrolysing), EC 1.3.1.10, 1.3.1.104, 1.3.1.39
   H+ + NADPH + (2E)-Tetradecenoyl-[acp] -> NADP + Myristoyl-ACP  (cytosol)
   Genes: LR027880_1_310

28. Tetradecanoyl-[acyl-carrier protein]:malonyl-[acyl-carrier-protein] C-acyltransferase (decarboxylating), EC 2.3.1.179, 2.3.1.41
   H+ + Myristoyl-ACP + Malonyl-acyl-carrierprotein- -> CO2 + 3-oxohexadecanoyl-acp + ACP  (cytosol)
   Genes: LR027880_1_312 or LR027880_1_313 or LR027880_1_316

29. (3R)-3-Hydroxypalmitoyl-[acyl-carrier-protein]:NADP+ oxidoreductase, EC 1.1.1.100
   NADP + R-3-hydroxypalmitoyl-acyl-carrierprotein- <-> H+ + NADPH + 3-oxohexadecanoyl-acp  (cytosol)
   Genes: LR027880_1_312

30. fatty-acyl-ACP hydrolase, EC 3.1.2.14
   H2O + Myristoyl-ACP -> H+ + ACP + Myristic acid  (cytosol)

31. (3R)-3-Hydroxybutanoyl-[acyl-carrier protein]:NADP+ oxidoreductase, EC 1.1.1.100
   NADP + (R)-3-Hydroxybutanoyl-[acyl-carrier protein] <-> H+ + NADPH + Acetoacetyl-ACP  (cytosol)
   Genes: LR027880_1_312

32. (3R)-3-Hydroxytetradecanoyl-[acyl-carrier-protein]:NADP+ oxidoreductase, EC 1.1.1.100
   NADP + HMA <-> H+ + NADPH + 3-oxotetradecanoyl-acp  (cytosol)
   Genes: LR027880_1_312

33. Dodecanoyl-[acyl-carrier protein]: malonyl-CoA C-acyltransferase(decarboxylating, oxoacyl- and enoyl-reducing and thioester-hydrolysing), EC 1.3.1.10, 1.3.1.104, 1.3.1.39
   H+ + NADPH + (2E)-Dodecenoyl-[acp] -> NADP + Dodecanoyl-ACP  (cytosol)
   Genes: LR027880_1_310

34. dodecanoyl-[acyl-carrier-protein]:malonyl-[acyl-carrier-protein] C-acyltransferase (decarboxylating), EC 2.3.1.179, 2.3.1.41
   H+ + Dodecanoyl-ACP + Malonyl-acyl-carrierprotein- -> CO2 + 3-oxotetradecanoyl-acp + ACP  (cytosol)
   Genes: LR027880_1_312 or LR027880_1_313 or LR027880_1_316

35. Dodecanoyl-[acyl-carrier-protein] hydrolase, EC 3.1.2.21
   H2O + Dodecanoyl-ACP -> H+ + ACP + ddca  (cytosol)
   Genes: LR027880_1_176 or LR027880_1_2300

36. 4-methyl-3-oxo-hexanoyl-ACP:NADP+ oxidoreductase, EC 1.1.1.100
   H+ + NADPH + 4-methyl-3-oxo-hexanoyl-ACP <-> NADP + 4-methyl-3-hydroxy-hexanoyl-ACP  (cytosol)
   Genes: LR027880_1_312

37. 6-methyl-3-oxo-octanoyl-ACP:NADP+ oxidoreductase, EC 1.1.1.100
   H+ + NADPH + 6-methyl-3-oxo-octanoyl-ACP <-> NADP + 6-methyl-3-hydroxy-octanoyl-ACP  (cytosol)
   Genes: LR027880_1_312

38. 8-methyl-3-oxo-decanoyl-ACP:NADP+ oxidoreductase, EC 1.1.1.100
   H+ + NADPH + 8-methyl-3-oxo-decanoyl-ACP <-> NADP + 8-methyl-3-hydroxy-decanoyl-ACP  (cytosol)
   Genes: LR027880_1_312

39. 10-methyl-3-oxo-dodecanoyl-ACP:NADP+ oxidoreductase, EC 1.1.1.100
   H+ + NADPH + 10-methyl-3-oxo-dodecanoyl-ACP <-> NADP + 10-methyl-3-hydroxy-dodecanoyl-ACP  (cytosol)
   Genes: LR027880_1_312

40. 12-methyl-3-oxo-tetra-decanoyl-ACP:NADP+ oxidoreductase, EC 1.1.1.100
   H+ + NADPH + 12-methyl-3-oxo-tetra-decanoyl-ACP <-> NADP + 12-methyl-3-hydroxy-tetra-decanoyl-ACP  (cytosol)
   Genes: LR027880_1_312

41. 14-methyl-3-oxo-hexa-decanoyl-ACP:NADP+ oxidoreductase, EC 1.1.1.100
   H+ + NADPH + 14-methyl-3-oxo-hexa-decanoyl-ACP <-> NADP + 14-methyl-3-hydroxy-hexa-decanoyl-ACP  (cytosol)
   Genes: LR027880_1_312

42. 5-methyl-3-oxo-hexanoyl-ACP:NADP+ oxidoreductase, EC 1.1.1.100
   H+ + NADPH + 5-methyl-3-oxo-hexanoyl-ACP <-> NADP + 5-methyl-3-hydroxy-hexanoyl-ACP  (cytosol)
   Genes: LR027880_1_312

43. 7-methyl-3-oxo-octanoyl-ACP:NADP+ oxidoreductase, EC 1.1.1.100
   H+ + NADPH + 7-methyl-3-oxo-octanoyl-ACP <-> NADP + 7-methyl-3-hydroxy-octanoyl-ACP  (cytosol)
   Genes: LR027880_1_312

44. 9-methyl-3-oxo-decanoyl-ACP:NADP+ oxidoreductase, EC 1.1.1.100
   H+ + NADPH + 9-methyl-3-oxo-decanoyl-ACP <-> NADP + 9-methyl-3-hydroxy-decanoyl-ACP  (cytosol)
   Genes: LR027880_1_312

45. 11-methyl-3-oxo-dodecanoyl-ACP:NADP+ oxidoreductase, EC 1.1.1.100
   H+ + NADPH + 11-methyl-3-oxo-dodecanoyl-ACP <-> NADP + 11-methyl-3-hydroxy-dodecanoyl-ACP  (cytosol)
   Genes: LR027880_1_312

46. 13-methyl-3-oxo-tetra-decanoyl-ACP:NADP+ oxidoreductase, EC 1.1.1.100
   H+ + NADPH + 13-methyl-3-oxo-tetra-decanoyl-ACP <-> NADP + 13-methyl-3-hydroxy-tetra-decanoyl-ACP  (cytosol)
   Genes: LR027880_1_312

47. 15-methyl-3-oxo-hexa-decanoyl-ACP:NADP+ oxidoreductase, EC 1.1.1.100
   H+ + NADPH + 15-methyl-3-oxo-hexa-decanoyl-ACP <-> NADP + 15-methyl-3-hydroxy-hexa-decanoyl-ACP  (cytosol)
   Genes: LR027880_1_312

48. 4-methyl-3-oxo-pentanoyl-ACP:NADP+ oxidoreductase, EC 1.1.1.100
   H+ + NADPH + 4-methyl-3-oxo-pentanoyl-ACP <-> NADP + 4-methyl-3-hydroxy-pentanoyl-ACP  (cytosol)
   Genes: LR027880_1_312

49. 6-methyl-3-oxo-heptanoyl-ACP:NADP+ oxidoreductase, EC 1.1.1.100
   H+ + NADPH + 6-methyl-3-oxo-heptanoyl-ACP <-> NADP + 6-methyl-3-hydroxy-heptanoyl-ACP  (cytosol)
   Genes: LR027880_1_312

50. 8-methyl-3-oxo-nonanoyl-ACP:NADP+ oxidoreductase, EC 1.1.1.100
   H+ + NADPH + 8-methyl-3-oxo-nonanoyl-ACP <-> NADP + 8-methyl-3-hydroxy-nonanoyl-ACP  (cytosol)
   Genes: LR027880_1_312

51. 10-methyl-3-oxo-undecanoyl-ACP:NADP+ oxidoreductase, EC 1.1.1.100
   H+ + NADPH + 10-methyl-3-oxo-undecanoyl-ACP <-> NADP + 10-methyl-3-hydroxy-undecanoyl-ACP  (cytosol)
   Genes: LR027880_1_312

52. 12-methyl-3-oxo-tridecanoyl-ACP:NADP+ oxidoreductase, EC 1.1.1.100
   H+ + NADPH + 12-methyl-3-oxo-tridecanoyl-ACP <-> NADP + 12-methyl-3-hydroxy-tridecanoyl-ACP  (cytosol)
   Genes: LR027880_1_312

53. 14-methyl-3-oxo-pentadecanoyl-ACP:NADP+ oxidoreductase, EC 1.1.1.100
   H+ + NADPH + 14-methyl-3-oxo-pentadecanoyl-ACP <-> NADP + 14-methyl-3-hydroxy-pentadecanoyl-ACP  (cytosol)
   Genes: LR027880_1_312

54. 3-Hydroxyoctodecanoyl-ACP:NADP+ oxidoreductase, EC 1.1.1.100
   H+ + NADPH + 3-Oxooctodecanoyl-ACP <-> NADP + 3-Hydroxyoctodecanoyl-ACP  (cytosol)
   Genes: LR027880_1_312

55. Acyl-[acyl-carrier protein]:NADP+ oxidoreductase (A-specific), EC 1.3.1.10, 1.3.1.104, 1.3.1.39
   H+ + NADPH + trans-2,3-Dehydroacyl-[acyl-carrier protein] -> NADP + Acyl-[acyl-carrier protein]  (cytosol)
   Genes: LR027880_1_310

56. (3R)-3-Hydroxypalmitoyl-[acyl-carrier protein] hydro-lyase, EC 4.2.1.59
   R-3-hydroxypalmitoyl-acyl-carrierprotein- <-> H2O + 2-Hexadecenoyl-[acyl-carrier protein]  (cytosol)

57. 3-oxoacyl-[acyl-carrier-protein] synthase (n-C12:1), EC 2.3.1.179, 2.3.1.41
   H+ + Malonyl-acyl-carrierprotein- + cis-dec-3-enoyl-[acyl-carrier protein] -> CO2 + ACP + 3-oxo-cis-dodec-5-enoyl-[acyl-carrier protein]  (cytosol)
   Genes: LR027880_1_313

58. 3-oxoacyl-[acyl-carrier-protein] reductase (n-C12:1), EC 1.1.1.100
   H+ + NADPH + 3-oxo-cis-dodec-5-enoyl-[acyl-carrier protein] <-> NADP + (R)-3-hydroxy-cis-dodec-5-enoyl-[acyl-carrier protein]  (cytosol)
   Genes: LR027880_1_312

59. 3-hydroxyacyl-[acyl-carrier-protein] dehydratase (n-C12:1), EC 4.2.1.59
   (R)-3-hydroxy-cis-dodec-5-enoyl-[acyl-carrier protein] -> H2O + trans-3-cis-5-dodecenoyl-[acyl-carrier protein]  (cytosol)

60. enoyl-[acyl-carrier-protein] reductase (NADPH) (n-C12:1), EC 1.3.1.10, 1.3.1.104, 1.3.1.39
   H+ + NADPH + trans-3-cis-5-dodecenoyl-[acyl-carrier protein] <-> NADP + cis-dodec-5-enoyl-[acyl-carrier protein]  (cytosol)
   Genes: LR027880_1_310

61. 3-oxoacyl-[acyl-carrier-protein] synthase (n-C14:1), EC 2.3.1.179, 2.3.1.41
   H+ + Malonyl-acyl-carrierprotein- + cis-dodec-5-enoyl-[acyl-carrier protein] -> CO2 + ACP + 3-oxo-cis-myristol-7-eoyl-[acyl-carrier protein]  (cytosol)
   Genes: LR027880_1_313

62. 3-oxoacyl-[acyl-carrier-protein] reductase (n-C14:1), EC 1.1.1.100
   H+ + NADPH + 3-oxo-cis-myristol-7-eoyl-[acyl-carrier protein] <-> NADP + (R)-3-hydroxy-cis-myristol-7-eoyl-[acyl-carrier protein]  (cytosol)
   Genes: LR027880_1_312

63. 3-hydroxyacyl-[acyl-carrier-protein] dehydratase (n-C14:1), EC 4.2.1.59
   (R)-3-hydroxy-cis-myristol-7-eoyl-[acyl-carrier protein] -> H2O + trans-3-cis-7-myristoleoyl-[acyl-carrier protein]  (cytosol)

64. enoyl-[acyl-carrier-protein] reductase (NADPH) (n-C14:1), EC 1.3.1.10, 1.3.1.104, 1.3.1.39
   H+ + NADPH + trans-3-cis-7-myristoleoyl-[acyl-carrier protein] <-> NADP + Tetradecenoyl-ACP  (cytosol)
   Genes: LR027880_1_310

65. 3-oxoacyl-[acyl-carrier-protein] synthase (n-C16:1), EC 2.3.1.179, 2.3.1.41
   H+ + Malonyl-acyl-carrierprotein- + Tetradecenoyl-ACP -> CO2 + ACP + 3-oxo-cis-palm-9-eoyl-[acyl-carrier protein]  (cytosol)
   Genes: LR027880_1_313

66. 3-oxoacyl-[acyl-carrier-protein] reductase (n-C16:1), EC 1.1.1.100
   H+ + NADPH + 3-oxo-cis-palm-9-eoyl-[acyl-carrier protein] <-> NADP + (R)-3-hydroxy-cis-palm-9-eoyl-[acyl-carrier protein]  (cytosol)
   Genes: LR027880_1_312

67. 3-hydroxyacyl-[acyl-carrier-protein] dehydratase (n-C16:1), EC 4.2.1.59
   (R)-3-hydroxy-cis-palm-9-eoyl-[acyl-carrier protein] -> H2O + trans-3-cis-9-palmitoleoyl-[acyl-carrier protein]  (cytosol)

68. enoyl-[acyl-carrier-protein] reductase (NADPH) (n-C16:1), EC 1.3.1.10, 1.3.1.104, 1.3.1.39
   H+ + NADPH + trans-3-cis-9-palmitoleoyl-[acyl-carrier protein] <-> NADP + Hexadecenoyl-ACP  (cytosol)
   Genes: LR027880_1_310

69. 3-oxoacyl-[acyl-carrier-protein] synthase (n-C18:1), EC 2.3.1.179, 2.3.1.41
   H+ + Malonyl-acyl-carrierprotein- + Hexadecenoyl-ACP -> CO2 + ACP + 3-oxo-cis-vacc-11-enoyl-[acyl-carrier protein]  (cytosol)
   Genes: LR027880_1_313

70. 3-oxoacyl-[acyl-carrier-protein] reductase (n-C18:1), EC 1.1.1.100
   H+ + NADPH + 3-oxo-cis-vacc-11-enoyl-[acyl-carrier protein] <-> NADP + (R)-3-hydroxy-cis-vacc-11-enoyl-[acyl-carrier protein]  (cytosol)
   Genes: LR027880_1_312

71. 3-hydroxyacyl-[acyl-carrier-protein] dehydratase (n-C18:1), EC 4.2.1.59
   (R)-3-hydroxy-cis-vacc-11-enoyl-[acyl-carrier protein] -> H2O + trans-3-cis-11-vacceoyl-[acyl-carrier protein]  (cytosol)

72. enoyl-[acyl-carrier-protein] reductase (NADPH) (n-C18:1), EC 1.3.1.10, 1.3.1.104, 1.3.1.39
   H+ + NADPH + trans-3-cis-11-vacceoyl-[acyl-carrier protein] <-> NADP + Octadecenoyl-ACP  (cytosol)
   Genes: LR027880_1_310

73. fatty-acyl-ACP hydrolase, EC 3.1.2.14
   H2O + Octadecanoyl-ACP -> H+ + ACP + ocdca  (cytosol)

74. b-ketoacyl synthetase (Iso-C14:0), EC 2.3.1.179, 2.3.1.41
   12 H+ + 8 NADPH + 4 Malonyl-acyl-carrierprotein- + Iso-C6:0 ACP -> 4 H2O + 4 CO2 + 8 NADP + 4 ACP + Iso-C14:0 ACP  (cytosol)
   Genes: LR027880_1_313

75. b-ketoacyl synthetase (Iso-C15:0), EC 2.3.1.179, 2.3.1.41
   12 H+ + 8 NADPH + 4 Malonyl-acyl-carrierprotein- + Iso-C7:0 ACP -> 4 H2O + 4 CO2 + 8 NADP + 4 ACP + iso-C15:0 ACP  (cytosol)
   Genes: LR027880_1_313

76. b-ketoacyl synthetase (C15:0), EC 2.3.1.179, 2.3.1.41
   15 H+ + 10 NADPH + 5 Malonyl-acyl-carrierprotein- + Fatty Acid (n-C5:0 ACP) -> 5 H2O + 5 CO2 + 10 NADP + 5 ACP + pentadecanoyl-ACP (n-C15:0ACP)  (cytosol)
   Genes: LR027880_1_313

77. b-ketoacyl synthetase (Iso-C16:0), EC 2.3.1.179, 2.3.1.41
   15 H+ + 10 NADPH + 5 Malonyl-acyl-carrierprotein- + Iso-C6:0 ACP -> 5 H2O + 5 CO2 + 10 NADP + 5 ACP + Iso-C16:0 ACP  (cytosol)
   Genes: LR027880_1_313

78. b-ketoacyl synthetase (C17:0), EC 2.3.1.179, 2.3.1.41
   18 H+ + 12 NADPH + 6 Malonyl-acyl-carrierprotein- + Fatty Acid (n-C5:0 ACP) -> 6 H2O + 6 CO2 + 12 NADP + 6 ACP + heptadecanoyl-ACP (n-C17:0ACP)  (cytosol)
   Genes: LR027880_1_313

79. MALONYL-ACPDECARBOX-RXN, EC 2.3.1.179, 2.3.1.41
   H+ + Malonyl-acyl-carrierprotein- -> CO2 + Acetyl-ACP  (cytosol)
   Genes: LR027880_1_313

80. Acyl-[acyl-carrier-protein]:malonyl-[acyl-carrier-protein] C-acyltransferase (decarboxylating), EC 2.3.1.179, 2.3.1.41
   H+ + Malonyl-acyl-carrierprotein- + Acetyl-ACP -> CO2 + Acetoacetyl-ACP + ACP  (cytosol)
   Genes: LR027880_1_312 or LR027880_1_313 or LR027880_1_316

81. RXN-9548, EC 3.1.2.14
   H2O + Stearoyl-[acyl-carrier protein] -> H+ + ACP + ocdca  (cytosol)

Subsystem: PWY-8279